1350 (emmaatlls/git_repository_emma): Fatty Acid Metabolism
Organism: an organism or community that the file does not name
145 reactions and 14 genes.
The model file names no subsystems; reactions are grouped by the subsystem or pathway that their identifiers have in BiGG, VMH, KEGG or MetaCyc, so a group may be only a fragment of its pathway.

1. 3R 3 Hydroxypentanoyl CoA reductase
   3-Hydroxypentoyl-CoA + NADP+ => 3 Oxopentanoyl CoA + H+ + NADPH  (cytosol)
   Genes: PHODBB_00433

2. 3 Oxopentanoyl CoA thiolase
   3 Oxopentanoyl CoA + CoA => Acetyl-CoA + Propanoyl-CoA  (cytosol)
   Genes: PHODBB_00434

3. Fatty acid synthase  n C80   lumped reaction, EC 2.3.1.85
   Acetyl-CoA + 8 H+ + 3 Malonyl CoA + 6 NADPH => 3 CO2 + 4 CoA + 2 H2O + 6 NADP+ + Octanoate (n-C8:0)  (cytosol)
   Genes: PHODBB_01613

4. Fatty acid synthase  n C100, EC 2.3.1.85
   3 H+ + Malonyl CoA + 2 NADPH + Octanoate (n-C8:0) => CO2 + CoA + Decanoate (n-C10:0) + H2O + 2 NADP+  (cytosol)
   Genes: PHODBB_01613

5. Fatty acid synthase  n C120, EC 2.3.1.85
   Decanoate (n-C10:0) + 3 H+ + Malonyl CoA + 2 NADPH => CO2 + CoA + Dodecanoate (n-C12:0) + H2O + 2 NADP+  (cytosol)
   Genes: PHODBB_01613

6. Fatty acid synthase  n C140, EC 2.3.1.85
   Dodecanoate (n-C12:0) + 3 H+ + Malonyl CoA + 2 NADPH => CO2 + CoA + H2O + 2 NADP+ + Tetradecanoate (n-C14:0)  (cytosol)
   Genes: PHODBB_00314 or PHODBB_01613

7. Fatty acid oxidation (tetradecanoate)
   ATP + 7 CoA + 6 FAD + 6 H2O + 6 NAD+ + Tetradecanoate (n-C14:0) => 7 Acetyl-CoA + AMP + 6 FADH2 + 6 H+ + 6 NADH + Diphosphate  (cytosol)
   Genes: PHODBB_00750 and PHODBB_01214 and PHODBB_02539

8. Fatty acid synthase  n C160, EC 2.3.1.85
   3 H+ + Malonyl CoA + 2 NADPH + Tetradecanoate (n-C14:0) => CO2 + CoA + H2O + Hexadecanoate (n-C16:0) + 2 NADP+  (cytosol)
   Genes: PHODBB_01613

9. Fatty acid oxidation (n-C16:0)
   ATP + 8 CoA + 7 FAD + 7 H2O + Hexadecanoate (n-C16:0) + 7 NAD+ => 8 Acetyl-CoA + AMP + 7 FADH2 + 7 H+ + 7 NADH + Diphosphate  (cytosol)
   Genes: PHODBB_00750 and PHODBB_01214 and PHODBB_02539

10. Fatty acid synthase  n C180, EC 2.3.1.85
   3 H+ + Hexadecanoate (n-C16:0) + Malonyl CoA + 2 NADPH => CO2 + CoA + H2O + 2 NADP+ + Octadecanoate (n-C18:0)  (cytosol)
   Genes: PHODBB_01613

11. Fatty acid oxidation (octadecanoate)
   ATP + 9 CoA + 8 FAD + 8 H2O + 8 NAD+ + Octadecanoate (n-C18:0) => 9 Acetyl-CoA + AMP + 8 FADH2 + 8 H+ + 8 NADH + Diphosphate  (cytosol)
   Genes: PHODBB_00750 and PHODBB_01214 and PHODBB_02539

12. FAS200
   3 H+ + Malonyl CoA + 2 NADPH + Octadecanoate (n-C18:0) => Arachidic acid + CO2 + CoA + H2O + 2 NADP+  (cytosol)
   Genes: PHODBB_01613

13. Fatty acid synthase  n C181
   4 H+ + Hexadecanoate (n-C16:0) + Malonyl CoA + 3 NADPH + O2 => CO2 + CoA + 3 H2O + 3 NADP+ + Octadecenoate (n-C18:1)  (cytosol)
   Genes: PHODBB_01613

14. FAO10
   ATP + 9 CoA + 7 FAD + 8 H2O + 8 NAD+ + Octadecenoate (n-C18:1) => 9 Acetyl-CoA + AMP + 7 FADH2 + 8 H+ + 8 NADH + Diphosphate  (cytosol)
   Genes: PHODBB_00750 and PHODBB_01214 and PHODBB_02539

15. Fatty acid synthase  n C161
   4 H+ + Malonyl CoA + 3 NADPH + O2 + Tetradecanoate (n-C14:0) => CO2 + CoA + 3 H2O + Hexadecenoate (n-C16:1) + 3 NADP+  (cytosol)
   Genes: PHODBB_01613

16. FAO11
   ATP + 8 CoA + 6 FAD + 7 H2O + Hexadecenoate (n-C16:1) + 7 NAD+ => 8 Acetyl-CoA + AMP + 6 FADH2 + 7 H+ + 7 NADH + Diphosphate  (cytosol)
   Genes: PHODBB_00750 and PHODBB_01214 and PHODBB_02539

17. Long-Chain-Fatty-Acid Coenzyme A Ligase
   ATP + CoA + Dodecanoate (n-C12:0) => AMP + Dodecanoyl-CoA (n-C12:0CoA) + Diphosphate  (cytosol)
   Genes: PHODBB_02431

18. Acyl CoA dehydrogenase  acyl CoA dehydrogenase  oleicyl CoA   C181d9
   FAD + Octadecenoyl-CoA (n-C18:1CoA) <=> FADH2 + Trans cis octadeca 2 9 dienoyl CoA  (cytosol)

19. 3 hydroxyacyl CoA dehydratase  3 hydroxy  9Z  octadecenyl CoA
   S 3 hydroxy 9Z octadecenyl CoA <=> H2O + Trans cis octadeca 2 9 dienoyl CoA  (cytosol)
   Genes: PHODBB_00433 or PHODBB_02615

20. 3 hydroxyacyl CoA dehydratase  3 hydroxy  11Z  octadecenyl CoA
   3 hydroxy 11Z octadecenyl CoA <=> H2O + Trans cis octadeca 2 11 dienoyl CoA  (cytosol)
   Genes: PHODBB_00433 or PHODBB_02615

21. Acyl CoA dehydrogenase  vaccenyl CoA
   FAD + Vaccenyl coenzyme A <=> FADH2 + Trans cis octadeca 2 11 dienoyl CoA  (cytosol)

22. 3 hydroxyacyl CoA dehydratase  3 hydroxy  9Z  hexadecenyl CoA
   S 3 hydroxy 9Z hexadecenyl CoA <=> H2O + (E)-hexadec-2-enoyl-CoA  (cytosol)
   Genes: PHODBB_00433 or PHODBB_02615

23. Acyl CoA dehydrogenase  cis hexadec 9 enoyl CoA
   FAD + Hexadecenoyl-CoA (n-C16:1CoA) <=> FADH2 + (E)-hexadec-2-enoyl-CoA  (cytosol)

24. 3 hydroxyacyl CoA dehydratase  3 hydroxy  7Z  tetradecenyl CoA
   S 3 hydroxy 7Z tetradecenyl CoA <=> H2O + Trans cis tetradeca 2 7 dienoyl CoA  (cytosol)
   Genes: PHODBB_00433 or PHODBB_02615

25. Acyl CoA dehydrogenase  cis tetradec 7 enoyl CoA
   FAD + Tetradecenoyl-CoA (n-C14:1CoA) <=> FADH2 + Trans cis tetradeca 2 7 dienoyl CoA + H+  (cytosol)

26. 3 hydroxyacyl CoA dehydratase  3 hydroxy  5Z  dodedecenyl CoA
   S 3 hydroxy 5Z dodedecenyl CoA <=> Trans cis dodedeca 2 5 dienoyl CoA + H2O  (cytosol)
   Genes: PHODBB_00433 or PHODBB_02615

27. Acyl CoA dehydrogenase  cis dodedec 5 enoyl CoA  C121d5
   Cis dodedec 5 enoyl CoA + FAD + 2 H+ <=> Trans cis dodedeca 2 5 dienoyl CoA + FADH2  (cytosol)

28. 3 hydroxyacyl CoA dehydratase  3 hydroxy  7Z  hexadecenyl CoA
   S 3 hydroxy 7Z hexadecenyl CoA <=> H2O + Trans cis hexadeca 2 7 dienoyl CoA  (cytosol)
   Genes: PHODBB_00433 or PHODBB_02615

29. Acyl CoA dehydrogenase  cis hexadec 7 enoyl CoA
   FAD + Cis hexadec 7 enoyl CoA <=> FADH2 + Trans cis hexadeca 2 7 dienoyl CoA  (cytosol)

30. 3 hydroxyacyl CoA dehydratase  3 hydroxy  5Z  tetradecenyl CoA
   3-hydroxy-(5Z)-dodecenoyl-CoA <=> H2O + Trans cis tetradeca 2 5 dienoyl CoA  (cytosol)
   Genes: PHODBB_00433 or PHODBB_02615

31. Acyl CoA dehydrogenase  cis tetradec 5 enoyl CoA
   FAD + Cis tetradec 5 enoyl CoATetradecenoyl CoA n C141d5CoA <=> FADH2 + Trans cis tetradeca 2 5 dienoyl CoA  (cytosol)

32. 3 hydroxyacyl CoA dehydratase  3 hydroxy  6Z  octadecenyl CoA
   S 3 hydroxy 6Z octadecenyl CoA <=> H2O + Trans cis octadeca 2 6 dienoyl CoA  (cytosol)
   Genes: PHODBB_00433 or PHODBB_02615

33. Acyl CoA dehydrogenase  petroselenyl CoA
   FAD + Petroselenic coenzyme A + 2 H+ <=> FADH2 + Trans cis octadeca 2 6 dienoyl CoA  (cytosol)

34. 3 hydroxyacyl CoA dehydratase  3 hydroxy  4Z  hexadecenyl CoA
   S 3 hydroxy 4Z hexadecenyl CoA <=> H2O + Trans cis hexadeca 2 4 dienoyl CoA  (cytosol)
   Genes: PHODBB_00433 or PHODBB_02615

35. Acyl CoA dehydrogenase  cis hexadec 4 enoyl CoA
   FAD + Cis hexadec 4 enoyl CoA + H+ <=> FADH2 + Trans cis hexadeca 2 4 dienoyl CoA  (cytosol)

36. 3 hydroxyacyl CoA dehydratase  3 hydroxy  9Z 12Z  octadec dienyl CoA
   S 3 hydroxy 9Z 12Z octadecedienyl CoA <=> H2O + Trans cis cis octadeca 2 9 12 trienoyl CoA  (cytosol)
   Genes: PHODBB_00433 or PHODBB_02615

37. Acyl CoA dehydrogenase  linoleic coenzyme A
   FAD + Linoleic coenzyme A <=> FADH2 + Trans cis cis octadeca 2 9 12 trienoyl CoA + 2 H+  (cytosol)

38. 3 hydroxyacyl CoA dehydratase  3 hydroxy  7Z 10Z  hexadec dienyl CoA
   3-hydroxy-(7Z,10Z)-hexadecadienoyl-CoA <=> H2O + Trans cis cis hexadeca 2 7 10 trienoyl CoA  (cytosol)
   Genes: PHODBB_00433 or PHODBB_02615

39. Acyl CoA dehydrogenase  cis cis hexadec 7 10 dienoyl CoA
   FAD + Cis cis hexadec 7 10 dienoyl CoA <=> FADH2 + Trans cis cis hexadeca 2 7 10 trienoyl CoA  (cytosol)

40. 3 hydroxyacyl CoA dehydratase  3 hydroxy  5Z 8Z  tetradec dienyl CoA
   S 3 hydroxy 5Z 8Z tetradecedienyl CoA <=> H2O + Trans cis cis tetradec 2 5 8 trienoyl CoA  (cytosol)
   Genes: PHODBB_00433 or PHODBB_02615

41. Acyl CoA dehydrogenase  cis cis tetradec 5 8 dienoyl CoA
   FAD + Cis cis tetradec 5 8 dienoyl CoA <=> FADH2 + Trans cis cis tetradec 2 5 8 trienoyl CoA  (cytosol)

42. 3 hydroxyacyl CoA dehydratase  3 hydroxy  6Z  dodedecenyl CoA
   S 3 hydroxy 6Z dodedecenyl CoA <=> Trans cis dodedec 2 6 dienoyl CoA + H2O  (cytosol)
   Genes: PHODBB_00433 or PHODBB_02615

43. 3 hydroxyacyl CoA dehydratase  3 hydroxy  4Z  decenyl CoA
   3 Hydroxy 4Z decenoyl CoA <=> 2 trans 4 cis decadienoyl CoA + H2O  (cytosol)
   Genes: PHODBB_00433 or PHODBB_02615

44. 2 4 dienoyl CoA reductase
   2 trans 4 cis decadienoyl CoA + H+ + NADPH => Trans-Dec-2-enoyl-CoA + NADP+  (cytosol)

45. Acyl CoA dehydrogenase  4 cis decenoyl CoA
   4 cis decenoyl CoA + FAD + 2 H+ <=> 2 trans 4 cis decadienoyl CoA + FADH2  (cytosol)

46. Fatty acid  CoA ligase  tetradecenoate, EC 6.2.1.3
   ATP + CoA + Tetradecenoate (n-C14:1) => AMP + Diphosphate + Tetradecenoyl-CoA (n-C14:1CoA)  (cytosol)
   Genes: PHODBB_02431

47. Fatty acid CoA ligase  octadecenoate transport via vectoral Co A coupling
   ATP [cytosol] + CoA [cytosol] + H+ [periplasm] + Vaccenic acid [periplasm] => AMP [cytosol] + H+ [cytosol] + Diphosphate [cytosol] + Vaccenyl coenzyme A [cytosol]
   Genes: PHODBB_02431 or PHODBB_02686

48. Palmitoyl Coenzyme A Hydrolase
   H2O + Vaccenyl coenzyme A => CoA + H+ + Vaccenic acid  (cytosol)
   Genes: PHODBB_00616

49. Fatty acid CoA ligase  petroselenic acid transport via vectoral Co A coupling
   ATP [cytosol] + CoA [cytosol] + H+ [periplasm] + Petroselaidic acid [periplasm] => AMP [cytosol] + H+ [cytosol] + Diphosphate [cytosol] + Petroselenic coenzyme A [cytosol]
   Genes: PHODBB_02431 or PHODBB_02686

50. Fatty acid CoA ligase  linoleic acid transport via vectoral Co A coupling
   ATP [cytosol] + CoA [cytosol] + H+ [periplasm] + Linoleic acid (all cis C18:2) n-6 [periplasm] => AMP [cytosol] + H+ [cytosol] + Linoleic coenzyme A [cytosol] + Diphosphate [cytosol]
   Genes: PHODBB_02431 or PHODBB_02686

51. Linoleoyl-CoA hydrolase (18:2(9Z,12Z)), EC 3.1.2.2
   H2O + Linoleic coenzyme A => CoA + H+ + Linoleic acid (all cis C18:2) n-6  (cytosol)
   Genes: PHODBB_00616

52. Fatty acid  CoA ligase  hexanoate
   ATP + CoA + Hexanoate (n-C6:0) => AMP + Hexanoyl-CoA (n-C6:0CoA) + Diphosphate  (cytosol)
   Genes: PHODBB_02431

53. Fatty acid  CoA ligase  heptanoate transport via vectoral Co A coupling
   ATP [cytosol] + CoA [cytosol] + H+ [periplasm] + Heptanoate [periplasm] => AMP [cytosol] + H+ [cytosol] + Heptanoyl-COA [cytosol] + Diphosphate [cytosol]
   Genes: PHODBB_02431 or PHODBB_02686

54. Acyl CoA dehydrogenase  heptanoyl CoA
   FAD + Heptanoyl-COA + 2 H+ <=> FADH2 + Hep 2 enoyl CoA  (cytosol)

55. 3 hydroxyacyl CoA dehydratase  3 hydroxyheptanoyl CoA
   H2O + Hep 2 enoyl CoA <=> 3 Hydroxyheptanoyl CoA  (cytosol)
   Genes: PHODBB_00433 or PHODBB_02615

56. 3 hydroxyacyl CoA dehydrogenase   3 oxoheptaryl CoA
   3 Hydroxyheptanoyl CoA + NAD+ => 3 oxoheptanoyl CoA + H+ + NADH  (cytosol)
   Genes: PHODBB_00433 or PHODBB_02685

57. Acetyl CoA C acyltransferase  3 oxoheptaryl CoA
   3 oxoheptanoyl CoA + CoA => Acetyl-CoA + Pentanoyl-CoA  (cytosol)
   Genes: PHODBB_00434

58. Fatty acid CoA thioesterase  pentanoate
   H2O + Pentanoyl-CoA => CoA + H+ + Pentanoate  (cytosol)
   Genes: PHODBB_00616

59. Fatty acid  CoA ligase  pentanoate
   ATP + CoA + Pentanoate => AMP + Diphosphate + Pentanoyl-CoA  (cytosol)
   Genes: PHODBB_02431

60. Fatty acid CoA thioesterase  heptanoate
   H2O + Heptanoyl-COA => CoA + H+ + Heptanoate  (cytosol)
   Genes: PHODBB_00616

61. Acyl-CoA synthetase (7:0)
   ATP + CoA + Heptanoate => AMP + Heptanoyl-COA + Diphosphate  (cytosol)
   Genes: PHODBB_02431

62. Fatty acid  CoA ligase  nonanoic acid transport via vectoral Co A coupling
   ATP [cytosol] + CoA [cytosol] + H+ [periplasm] + Nonanoate [periplasm] => AMP [cytosol] + H+ [cytosol] + Nonanoyl CoA [cytosol] + Diphosphate [cytosol]
   Genes: PHODBB_02431 or PHODBB_02686

63. Acyl CoA dehydrogenase  nonanoyl CoA
   FAD + Nonanoyl CoA <=> FADH2 + Nona 2 enoyl CoA + 2 H+  (cytosol)

64. 3 hydroxyacyl CoA dehydratase  3 hydroxynonanoyl CoA
   H2O + Nona 2 enoyl CoA <=> 3 Hydroxynonanoyl CoA  (cytosol)
   Genes: PHODBB_00433 or PHODBB_02615

65. 3 hydroxyacyl CoA dehydrogenase  3 oxononaryl CoA
   3 Hydroxynonanoyl CoA + NAD+ => 3 Oxononanoyl CoA + H+ + NADH  (cytosol)
   Genes: PHODBB_00433 or PHODBB_02685

66. Acetyl CoA C acyltransferase  3 oxononaryl CoA
   3 Oxononanoyl CoA + CoA => Acetyl-CoA + Heptanoyl-COA  (cytosol)
   Genes: PHODBB_00434

67. Fatty acid CoA thioesterase  nonanoate
   H2O + Nonanoyl CoA => CoA + H+ + Nonanoate  (cytosol)
   Genes: PHODBB_00616

68. Fatty acid  CoA ligase  nonanoic acid
   ATP + CoA + Nonanoate => AMP + Nonanoyl CoA + Diphosphate  (cytosol)
   Genes: PHODBB_02431

69. Fatty acid  CoA ligase  Phenyl decanoate transport via vectoral Co A coupling
   ATP [cytosol] + CoA [cytosol] + H+ [periplasm] + 10 Phenyldecanoic acid [periplasm] => AMP [cytosol] + H+ [cytosol] + Phenyl Decanoyl CoA Phe C100CoA [cytosol] + Diphosphate [cytosol]
   Genes: PHODBB_02431 or PHODBB_02686

70. Acyl CoA dehydrogenase  Phenyldecanoyl CoA
   FAD + Phenyl Decanoyl CoA Phe C100CoA + 2 H+ <=> FADH2 + Phenyl deca 2 enoyl CoA  (cytosol)

71. 3 hydroxyacyl CoA dehydratase  3 hydroxyphenyldecanoyl CoA
   H2O + Phenyl deca 2 enoyl CoA <=> 3 Hydroxyphenyldecanoyl CoA  (cytosol)
   Genes: PHODBB_00433 or PHODBB_02615

72. 3 hydroxyacyl CoA dehydrogenase  3 oxophenydecanoyl CoA
   3 Hydroxyphenyldecanoyl CoA + NAD+ => 3 Oxophenyldecanoyl CoA + H+ + NADH  (cytosol)
   Genes: PHODBB_00433

73. Acetyl CoA C acyltransferase  3 oxophenyldecanoyl CoA
   3 Oxophenyldecanoyl CoA + CoA => Acetyl-CoA + Phenyl Octanoyl CoA Phe C80CoA  (cytosol)
   Genes: PHODBB_00434

74. Acyl CoA dehydrogenase  Phenyloctanoyl CoA
   FAD + Phenyl Octanoyl CoA Phe C80CoA + 2 H+ <=> FADH2 + Phenyl octa 2 enoyl CoA  (cytosol)

75. 3 hydroxyacyl CoA dehydratase  3 hydroxyphenyloctanoyl CoA
   H2O + Phenyl octa 2 enoyl CoA <=> 3 Hydroxyphenyloctanoyl CoA  (cytosol)
   Genes: PHODBB_00433 or PHODBB_02615

76. 3 hydroxyacyl CoA dehydrogenase  3 oxophenyoctanoyl CoA
   3 Hydroxyphenyloctanoyl CoA + NAD+ => 3 Oxophenyloctanoyl CoA + H+ + NADH  (cytosol)
   Genes: PHODBB_00433

77. Acetyl CoA C acyltransferase  3 oxophenyloctanoyl CoA
   3 Oxophenyloctanoyl CoA + CoA => Acetyl-CoA + Phenyl Hexanoyl CoA Phe C160CoA  (cytosol)
   Genes: PHODBB_00434

78. Acyl CoA dehydrogenase  Phenylhexanoyl CoA
   FAD + Phenyl Hexanoyl CoA Phe C160CoA + 2 H+ <=> FADH2 + Phenyl hexa 2 enoyl CoA  (cytosol)

79. 3 hydroxyacyl CoA dehydratase  3 hydroxyphenylhexanoyl CoA
   H2O + Phenyl hexa 2 enoyl CoA <=> 3 Hydroxyphenylhexanoyl CoA  (cytosol)
   Genes: PHODBB_00433 or PHODBB_02615

80. 3 hydroxyacyl CoA dehydrogenase  3 oxophenyhexanoyl CoA
   3 Hydroxyphenylhexanoyl CoA + NAD+ => 3 Oxophenylhexanoyl CoA + H+ + NADH  (cytosol)
   Genes: PHODBB_00433

81. Acetyl CoA C acyltransferase  3 oxophenylhexanoyl CoA
   3 Oxophenylhexanoyl CoA + CoA => Acetyl-CoA + 4 Phenyl butyryl CoA Phe C4CoA  (cytosol)
   Genes: PHODBB_00434

82. Acyl CoA dehydrogenase  Phenylbutyryl CoA
   FAD + 4 Phenyl butyryl CoA Phe C4CoA + 2 H+ <=> FADH2 + 4 Phenyl but 2 enoyl CoA  (cytosol)

83. 3 hydroxyacyl CoA dehydratase  3 hydroxyphenylbutyryl CoA
   H2O + 4 Phenyl but 2 enoyl CoA <=> 3 Hydroxyphenylbutanoyl CoA  (cytosol)
   Genes: PHODBB_00433 or PHODBB_02615

84. 3 hydroxyacyl CoA dehydrogenase  3 oxophenybutyryl CoA
   3 Hydroxyphenylbutanoyl CoA + NAD+ => 3 Oxophenylbutanoyl CoA + H+ + NADH  (cytosol)
   Genes: PHODBB_00433

85. Acetyl CoA C acyltransferase  3 oxophenylbutyryl CoA
   3 Oxophenylbutanoyl CoA + CoA => Acetyl-CoA + Phenylacetyl-CoA  (cytosol)
   Genes: PHODBB_00434

86. Fatty acid  CoA ligase  Phenyl hexanoate transport via vectoral Co A coupling
   ATP [cytosol] + CoA [cytosol] + H+ [periplasm] + 6 Phenylhexanoic acid [periplasm] => AMP [cytosol] + H+ [cytosol] + Phenyl Hexanoyl CoA Phe C160CoA [cytosol] + Diphosphate [cytosol]
   Genes: PHODBB_02431 or PHODBB_02686

87. Fatty acid  CoA ligase  Phenyl heptanoate transport via vectoral Co A coupling
   ATP [cytosol] + CoA [cytosol] + H+ [periplasm] + 7 Phenylheptanoic acid [periplasm] => AMP [cytosol] + H+ [cytosol] + Phenyl Heptanoyl CoA Phe C70CoA [cytosol] + Diphosphate [cytosol]
   Genes: PHODBB_02431 or PHODBB_02686

88. Acyl CoA dehydrogenase  Phenylheptanoyl CoA
   FAD + Phenyl Heptanoyl CoA Phe C70CoA + 2 H+ <=> FADH2 + Phenyl hepta 2 enoyl CoA  (cytosol)

89. 3 hydroxyacyl CoA dehydratase  3 hydroxyphenylheptanoyl CoA
   H2O + Phenyl hepta 2 enoyl CoA <=> 3 Hydroxyphenylheptanoyl CoA  (cytosol)
   Genes: PHODBB_00433 or PHODBB_02615

90. 3 hydroxyacyl CoA dehydrogenase  3 oxophenyheptanoyl CoA
   3 Hydroxyphenylheptanoyl CoA + NAD+ => 3 Oxophenylheptanoyl CoA + H+ + NADH  (cytosol)
   Genes: PHODBB_00433

91. Acetyl CoA C acyltransferase  3 oxophenylheptanoyl CoA
   3 Oxophenylheptanoyl CoA + CoA => Acetyl-CoA + Phenyl Pentanoyl CoA Phe C50CoA  (cytosol)
   Genes: PHODBB_00434

92. Acyl CoA dehydrogenase  Phenylpentanoyl CoA
   FAD + Phenyl Pentanoyl CoA Phe C50CoA + 2 H+ <=> FADH2 + Phenyl pent 2 enoyl CoA  (cytosol)

93. 3 hydroxyacyl CoA dehydratase  3 hydroxyphenylpentanoyl CoA
   H2O + Phenyl pent 2 enoyl CoA <=> 3 Hydroxyphenylpentanoyl CoA  (cytosol)
   Genes: PHODBB_00433 or PHODBB_02615

94. 3 hydroxyacyl CoA dehydrogenase  3 oxophenypentanoyl CoA
   3 Hydroxyphenylpentanoyl CoA + NAD+ => 3 Oxophenylpentanoyl CoA + H+ + NADH  (cytosol)
   Genes: PHODBB_00433

95. Acetyl CoA C acyltransferase  3 oxophenylpentaoyl CoA
   3 Oxophenylpentanoyl CoA + CoA => Acetyl-CoA + 3 Phenyl propionyl CoA Phe C30 CoA  (cytosol)
   Genes: PHODBB_00434

96. Acyl CoA dehydrogenase  Phenylpropionyl CoA
   FAD + 3 Phenyl propionyl CoA Phe C30 CoA + 2 H+ <=> Cinnamoyl CoA + FADH2  (cytosol)

97. Cinnamoyl CoA Hydrolase
   Cinnamoyl CoA + H2O => Trans-Cinnamate + CoA + H+  (cytosol)

98. Fatty acid  CoA ligase  Phenyl octanoate transport via vectoral Co A coupling
   ATP [cytosol] + CoA [cytosol] + H+ [periplasm] + 8 Phenyloctanoic acid [periplasm] => AMP [cytosol] + H+ [cytosol] + Phenyl Octanoyl CoA Phe C80CoA [cytosol] + Diphosphate [cytosol]
   Genes: PHODBB_02431 or PHODBB_02686

99. Fatty acid  CoA ligase  Phenyl nonanoate transport via vectoral Co A coupling
   ATP [cytosol] + CoA [cytosol] + H+ [periplasm] + 9 Phenylnonanoic acid [periplasm] => AMP [cytosol] + H+ [cytosol] + Phenyl nonanoyl CoA Phe C90CoA [cytosol] + Diphosphate [cytosol]
   Genes: PHODBB_02431 or PHODBB_02686

100. Acyl CoA dehydrogenase  Phenylnonanoyl CoA
   FAD + Phenyl nonanoyl CoA Phe C90CoA + 2 H+ <=> FADH2 + Phenyl nona 2 enoyl CoA  (cytosol)

101. 3 hydroxyacyl CoA dehydratase  3 hydroxyphenylnonanoyl CoA
   H2O + Phenyl nona 2 enoyl CoA <=> 3 Hydroxyphenylnonanoyl CoA  (cytosol)
   Genes: PHODBB_00433 or PHODBB_02615

102. 3 hydroxyacyl CoA dehydrogenase  3 oxophenynonanoyl CoA
   3 Hydroxyphenylnonanoyl CoA + NAD+ => 3 Oxophenylnonanoyl CoA + H+ + NADH  (cytosol)
   Genes: PHODBB_00433

103. Acetyl CoA C acyltransferase  3 oxophenylnonanoyl CoA
   3 Oxophenylnonanoyl CoA + CoA => Acetyl-CoA + Phenyl Heptanoyl CoA Phe C70CoA  (cytosol)
   Genes: PHODBB_00434

104. Fatty acid  CoA ligase  6 acetylthiohexanoate transport via vectoral Co A coupling
   6 acetylthiohexanoic acid [periplasm] + ATP [cytosol] + CoA [cytosol] + H+ [periplasm] => 6 Acetylthiohexanoyl CoA [cytosol] + AMP [cytosol] + H+ [cytosol] + Diphosphate [cytosol]
   Genes: PHODBB_02431 or PHODBB_02686

105. Acyl CoA dehydrogenase  6 acetylthiohexanoyl CoA
   6 Acetylthiohexanoyl CoA + FAD + 2 H+ <=> 6 acetylthiohex 2 enoyl CoA + FADH2  (cytosol)

106. 3 hydroxyacyl CoA dehydratase  3 hydroxy 6 acetylthiohexanoyl CoA
   6 acetylthiohex 2 enoyl CoA + H2O <=> 3 Hydroxy 6 acetylthiohexanoyl CoA  (cytosol)
   Genes: PHODBB_00433 or PHODBB_02615

107. 3 hydroxyacyl CoA dehydrogenase  3 oxo 6acetylthiohexanoyl CoA
   3 Hydroxy 6 acetylthiohexanoyl CoA + NAD+ => 3 Oxo 6 acetylthiohexanoyl CoA + H+ + NADH  (cytosol)
   Genes: PHODBB_00433 or PHODBB_02685

108. Acetyl CoA C acyltransferase  3 oxo 6 acetylthiohexanoyl CoA
   3 Oxo 6 acetylthiohexanoyl CoA + CoA => 4 Acetylthiobutanoyl CoA + Acetyl-CoA  (cytosol)
   Genes: PHODBB_00434

109. Acyl CoA dehydrogenase  4 acetylthiobutanoyl CoA
   4 Acetylthiobutanoyl CoA + FAD + 2 H+ <=> 4 acetylthiobut 2 enoyl CoA + FADH2  (cytosol)

110. 3 hydroxyacyl CoA dehydratase  3 hydroxy 4 acetylthiobutanoyl CoA
   4 acetylthiobut 2 enoyl CoA + H2O <=> 3 Hydroxy 4 acetylthiobutanyl CoA  (cytosol)
   Genes: PHODBB_00433 or PHODBB_02615

111. 3 hydroxyacyl CoA dehydrogenase  3 oxo  11Z  octadecenyl CoA
   3 hydroxy 11Z octadecenyl CoA + NAD+ => 3 oxo 11Z octadecenyl CoA + H+ + NADH  (cytosol)
   Genes: PHODBB_00433 or PHODBB_02685

112. Acetyl CoA C acyltransferase  cis hexadec 9 enoyl CoA
   3 oxo 11Z octadecenyl CoA + CoA => Acetyl-CoA + Hexadecenoyl-CoA (n-C16:1CoA)  (cytosol)
   Genes: PHODBB_00434

113. 3 hydroxyacyl CoA dehydrogenase  3 oxo  9Z  hexadecenyl CoA
   S 3 hydroxy 9Z hexadecenyl CoA + NAD+ => 3 oxo 9Z hexadecenyl CoA + H+ + NADH  (cytosol)
   Genes: PHODBB_00433 or PHODBB_02685

114. Acetyl CoA C acyltransferase  cis tetradec 7 enoyl CoA
   3 oxo 9Z hexadecenyl CoA + CoA => Acetyl-CoA + Tetradecenoyl-CoA (n-C14:1CoA)  (cytosol)
   Genes: PHODBB_00434

115. 3 hydroxyacyl CoA dehydrogenase  3 oxo  7Z  tetradecenyl CoA
   S 3 hydroxy 7Z tetradecenyl CoA + NAD+ => 3 oxo 7Z tetradecenyl CoA + H+ + NADH  (cytosol)
   Genes: PHODBB_00433 or PHODBB_02685

116. Acetyl CoA C acyltransferase  cis dodedec 5 enoyl CoA  C121d5
   3 oxo 7Z tetradecenyl CoA + CoA => Acetyl-CoA + Cis dodedec 5 enoyl CoA  (cytosol)
   Genes: PHODBB_00434

117. 3 hydroxyacyl CoA dehydrogenase  3 oxo  5Z  dodedecenyl CoA
   S 3 hydroxy 5Z dodedecenyl CoA + NAD+ => 3 oxo 5Z dodedecenyl CoA + H+ + NADH  (cytosol)
   Genes: PHODBB_00433 or PHODBB_02685

118. Acetyl CoA C acyltransferase  cis dec 3 enoyl CoA  C101d3
   3 oxo 5Z dodedecenyl CoA + CoA => Acetyl-CoA + 1-decanoyl-CoA  (cytosol)
   Genes: PHODBB_00434

119. Decenyl coa cis trans isomerization  cis dec 3 enoyl CoA
   1-decanoyl-CoA => Trans-Dec-2-enoyl-CoA + H+  (cytosol)
   Genes: PHODBB_00433

120. 3 hydroxyacyl CoA dehydrogenase  3 oxo  9Z  octadecenyl CoA
   S 3 hydroxy 9Z octadecenyl CoA + NAD+ => 3 oxo 9Z octadecenyl CoA + H+ + NADH  (cytosol)
   Genes: PHODBB_00433 or PHODBB_02685

121. Acetyl CoA C acyltransferase  cis hexadec 7 enoyl CoA
   3 oxo 9Z octadecenyl CoA + CoA => Acetyl-CoA + Cis hexadec 7 enoyl CoA  (cytosol)
   Genes: PHODBB_00434

122. 3 hydroxyacyl CoA dehydrogenase  3 oxo  7Z  hexadecenyl CoA
   S 3 hydroxy 7Z hexadecenyl CoA + NAD+ => 3 oxo 7Z hexadecenyl CoA + H+ + NADH  (cytosol)
   Genes: PHODBB_00433 or PHODBB_02685

123. Acetyl CoA C acyltransferase  cis tetradec 5 enoyl CoA
   3 oxo 7Z hexadecenyl CoA + CoA => Acetyl-CoA + Cis tetradec 5 enoyl CoATetradecenoyl CoA n C141d5CoA  (cytosol)
   Genes: PHODBB_00434

124. 3 hydroxyacyl CoA dehydrogenase  3 oxo  5Z  tetradecenyl CoA
   3-hydroxy-(5Z)-dodecenoyl-CoA + NAD+ => 3 oxo 5Z tetradecenyl CoA + H+ + NADH  (cytosol)
   Genes: PHODBB_00433 or PHODBB_02685

125. Acetyl CoA C acyltransferase  cis dodedec 3 enoyl CoA  C121d3
   3 oxo 5Z tetradecenyl CoA + CoA => Acetyl-CoA + Cis dodedec 3 enoyl CoAdodedecenoyl CoA n C121d3CoA  (cytosol)
   Genes: PHODBB_00434

126. Dodecenyl coa cis trans isomerization  cis dodec 3 enoyl CoA
   Cis dodedec 3 enoyl CoAdodedecenoyl CoA n C121d3CoA => Trans-Dodec-2-enoyl-CoA  (cytosol)
   Genes: PHODBB_00433

127. 3 hydroxyacyl CoA dehydrogenase  3 oxo  6Z  octadecenyl CoA
   S 3 hydroxy 6Z octadecenyl CoA + NAD+ => 3 oxo 6Z octadecenyl CoA + H+ + NADH  (cytosol)
   Genes: PHODBB_00433 or PHODBB_02685

128. Acetyl CoA C acyltransferase  cis hexadec 4 enoyl CoA
   3 oxo 6Z octadecenyl CoA + CoA => Acetyl-CoA + Cis hexadec 4 enoyl CoA  (cytosol)
   Genes: PHODBB_00434

129. 3 hydroxyacyl CoA dehydrogenase  3 oxo  4Z  hexadecenyl CoA
   S 3 hydroxy 4Z hexadecenyl CoA + NAD+ => 3 oxo 4Z hexadecenyl CoA + H+ + NADH  (cytosol)
   Genes: PHODBB_00433 or PHODBB_02685

130. Acetyl CoA C acyltransferase  cis tetradec 2 enoyl CoA
   3 oxo 4Z hexadecenyl CoA + CoA => Acetyl-CoA + Cis tetradec 2 enoyl CoATetradecenoyl CoA n C141 2Z CoA  (cytosol)
   Genes: PHODBB_00434

131. Cis trans enoyl CoA isomerase  cis tetradec 2 enoyl CoA
   Cis tetradec 2 enoyl CoATetradecenoyl CoA n C141 2Z CoA <=> Trans-Tetradec-2-enoyl-CoA  (cytosol)

132. 3 hydroxyacyl CoA dehydrogenase  3 oxo  9Z 12Z  octadec dienyl CoA
   S 3 hydroxy 9Z 12Z octadecedienyl CoA + NAD+ => 3 oxo 9Z 12Z octadec dienyl CoA + H+ + NADH  (cytosol)
   Genes: PHODBB_00433 or PHODBB_02685

133. Acetyl CoA C acyltransferase  cis cis hexadec 7 10 dienoyl CoA
   3 oxo 9Z 12Z octadec dienyl CoA + CoA => Acetyl-CoA + Cis cis hexadec 7 10 dienoyl CoA  (cytosol)
   Genes: PHODBB_00434

134. 3 hydroxyacyl CoA dehydrogenase  3 oxo  7Z 10Z  hexadec dienyl CoA
   3-hydroxy-(7Z,10Z)-hexadecadienoyl-CoA + NAD+ => 3-oxo-(7Z,10Z)-hexadecadienoyl-CoA + H+ + NADH  (cytosol)
   Genes: PHODBB_00433 or PHODBB_02685

135. Acetyl CoA C acyltransferase  cis cis tetradec 5 8 dienoyl CoA
   3-oxo-(7Z,10Z)-hexadecadienoyl-CoA + CoA => Acetyl-CoA + Cis cis tetradec 5 8 dienoyl CoA  (cytosol)
   Genes: PHODBB_00434

136. 3 hydroxyacyl CoA dehydrogenase  3 oxo  5Z 8Z  tetradec dienyl CoA
   S 3 hydroxy 5Z 8Z tetradecedienyl CoA + NAD+ => 3 oxo 5Z 8Z tetradec dienyl CoA + H+ + NADH  (cytosol)
   Genes: PHODBB_00433 or PHODBB_02685

137. Acetyl CoA C acyltransferase  cis cis dodedec 3 6 dienoyl CoA
   3 oxo 5Z 8Z tetradec dienyl CoA + CoA => Acetyl-CoA + Cis cis dodedec 3 6 dienoyl CoA  (cytosol)
   Genes: PHODBB_00434

138. Cis trans isomerization  cis trans isomerization  3Z 6Z dodec dienoyl CoA
   Cis cis dodedec 3 6 dienoyl CoA => Trans cis dodedec 2 6 dienoyl CoA  (cytosol)
   Genes: PHODBB_00433

139. 3 hydroxyacyl CoA dehydrogenase  3 oxo  6Z  dodedecenyl CoA
   S 3 hydroxy 6Z dodedecenyl CoA + NAD+ => 3 oxo 6Z dodedecenyl CoA + H+ + NADH  (cytosol)
   Genes: PHODBB_00433 or PHODBB_02685

140. Acetyl CoA C acyltransferase  4 cis decenoyl CoA
   3 oxo 6Z dodedecenyl CoA + CoA => Acetyl-CoA + 4 cis decenoyl CoA  (cytosol)
   Genes: PHODBB_00434

141. 3 hydroxyacyl CoA dehydrogenase  3 oxo  4Z  decenyl CoA
   3 Hydroxy 4Z decenoyl CoA + NAD+ => 3 oxo 4Z decenoyl CoA + H+ + NADH  (cytosol)
   Genes: PHODBB_00433 or PHODBB_02685

142. Malonyl-CoA Decarboxylase cytoplasmic, EC 4.1.1.9
   H+ + Malonyl CoA => Acetyl-CoA + CO2  (cytosol)
   Genes: PHODBB_03337 and PHODBB_03345

143. PLCD
   H2O + Phosphatidyl 1D myo inositol => 1,2-Diacyl-sn-glycerol (dihexadecanoyl, n-C16:0) + H+ + 1D-myo-Inositol 1-phosphate  (cytosol)

144. PLIPA1E160, EC 3.1.1.32
   H2O + Phosphatidylethanolamine (dihexadecanoyl, n-C16:0) => 2-Acyl-sn-glycero-3-phosphoethanolamine (n-C16:0) + H+ + Hexadecanoate (n-C16:0)  (cytosol)

145. PLIPA1E180, EC 3.1.1.32
   H2O + Phosphatidylethanolamine (dioctadecanoyl, n-C18:0) => 2-Acyl-sn-glycero-3-phosphoethanolamine (n-C18:0) + H+ + Octadecanoate (n-C18:0)  (cytosol)